Latilactobacillus_curvatus_ELA204033_testmultiplegenomes (TheMEMOLab/SalmonMicrobialGenomeAtlas_SMGA): Glycerophospholipid metabolism
Organism: Latilactobacillus curvatus
98 reactions and 13 genes.

- 1,2-Diacyl-sn-glycerol (didodecanoyl, n-C12:0) + ATP → ADP + H+ + 1,2-didodecanoyl-sn-glycerol 3-phosphate in the cytosol. diacylglycerol kinase (n-C12:0), encoded by Latilactobacillus_curvatus_ELA204033__testmultiplegenomes.RAST.CDS.1449.
- CTP + H+ + 1,2-didodecanoyl-sn-glycerol 3-phosphate → CDP-1,2-didodecanoylglycerol + Diphosphate in the cytosol. CDP-diacylglycerol synthetase (n-C12:0) (EC 2.7.7.41), encoded by Latilactobacillus_curvatus_ELA204033__testmultiplegenomes.RAST.CDS.1212.
- CDP-1,2-didodecanoylglycerol + Glycerol 3-phosphate → CMP + H+ + Phosphatidylglycerophosphate (didodecanoyl, n-C12:0) in the cytosol. Phosphatidylglycerol synthase (n-C12:0) (EC 2.7.8.5), encoded by Latilactobacillus_curvatus_ELA204033__testmultiplegenomes.RAST.CDS.386.
- 1,2-Diacyl-sn-glycerol (ditetradecanoyl, n-C14:0) + ATP → ADP + H+ + 1,2-ditetradecanoyl-sn-glycerol 3-phosphate in the cytosol. diacylglycerol kinase (n-C14:0), encoded by Latilactobacillus_curvatus_ELA204033__testmultiplegenomes.RAST.CDS.1449.
- CTP + H+ + 1,2-ditetradecanoyl-sn-glycerol 3-phosphate → CDP-1,2-ditetradecanoylglycerol + Diphosphate in the cytosol. CDP-diacylglycerol synthetase (n-C14:0) (EC 2.7.7.41), encoded by Latilactobacillus_curvatus_ELA204033__testmultiplegenomes.RAST.CDS.1212.
- CDP-1,2-ditetradecanoylglycerol + Glycerol 3-phosphate → CMP + H+ + Phosphatidylglycerophosphate (ditetradecanoyl, n-C14:0) in the cytosol. Phosphatidylglycerol synthase (n-C14:0), encoded by Latilactobacillus_curvatus_ELA204033__testmultiplegenomes.RAST.CDS.386.
- 1,2-Diacyl-sn-glycerol (ditetradec-7-enoyl, n-C14:1) + ATP → ADP + H+ + 1,2-ditetradec-7-enoyl-sn-glycerol 3-phosphate in the cytosol. diacylglycerol kinase (n-C14:1), encoded by Latilactobacillus_curvatus_ELA204033__testmultiplegenomes.RAST.CDS.1449.
- CTP + H+ + 1,2-ditetradec-7-enoyl-sn-glycerol 3-phosphate → CDP-1,2-ditetradec-7-enoylglycerol + Diphosphate in the cytosol. CDP-diacylglycerol synthetase (n-C14:1) (EC 2.7.7.41), encoded by Latilactobacillus_curvatus_ELA204033__testmultiplegenomes.RAST.CDS.1212.
- CDP-1,2-ditetradec-7-enoylglycerol + Glycerol 3-phosphate → CMP + H+ + Phosphatidylglycerophosphate (ditetradec-7-enoyl, n-C14:1) in the cytosol. Phosphatidylglycerol synthase (n-C14:1), encoded by Latilactobacillus_curvatus_ELA204033__testmultiplegenomes.RAST.CDS.386.
- 1,2-Diacyl-sn-glycerol (dihexadecanoyl, n-C16:0) + ATP → ADP + H+ + 1,2-dihexadecanoyl-sn-glycerol 3-phosphate in the cytosol. diacylglycerol kinase (n-C16:0) (EC 2.7.1.107), encoded by Latilactobacillus_curvatus_ELA204033__testmultiplegenomes.RAST.CDS.1449.
- CTP + H+ + 1,2-dihexadecanoyl-sn-glycerol 3-phosphate → CDP-1,2-dihexadecanoylglycerol + Diphosphate in the cytosol. CDP-diacylglycerol synthetase (n-C16:0) (EC 2.7.7.41), encoded by Latilactobacillus_curvatus_ELA204033__testmultiplegenomes.RAST.CDS.1212.
- CDP-1,2-dihexadecanoylglycerol + Glycerol 3-phosphate → CMP + H+ + Phosphatidylglycerophosphate (dihexadecanoyl, n-C16:0) in the cytosol. Phosphatidylglycerol synthase (n-C16:0) (EC 2.7.8.5), encoded by Latilactobacillus_curvatus_ELA204033__testmultiplegenomes.RAST.CDS.386.
- 1,2-Diacyl-sn-glycerol (dihexadec-9-enoyl, n-C16:1) + ATP → ADP + H+ + 1,2-dihexadec-9-enoyl-sn-glycerol 3-phosphate in the cytosol. diacylglycerol kinase (n-C16:1), encoded by Latilactobacillus_curvatus_ELA204033__testmultiplegenomes.RAST.CDS.1449.
- CTP + H+ + 1,2-dihexadec-9-enoyl-sn-glycerol 3-phosphate → CDP-1,2-dihexadec-9-enoylglycerol + Diphosphate in the cytosol. CDP-diacylglycerol synthetase (n-C16:1) (EC 2.7.7.41), encoded by Latilactobacillus_curvatus_ELA204033__testmultiplegenomes.RAST.CDS.1212.
- CDP-1,2-dihexadec-9-enoylglycerol + Glycerol 3-phosphate → CMP + H+ + Phosphatidylglycerophosphate (dihexadec-9-enoyl, n-C16:1) in the cytosol. Phosphatidylglycerol synthase (n-C16:1) (EC 2.7.8.5), encoded by Latilactobacillus_curvatus_ELA204033__testmultiplegenomes.RAST.CDS.386.
- 1,2-Diacyl-sn-glycerol (dioctadecanoyl, n-C18:0) + ATP → ADP + H+ + 1,2-dioctadecanoyl-sn-glycerol 3-phosphate in the cytosol. diacylglycerol kinase (n-C18:0), encoded by Latilactobacillus_curvatus_ELA204033__testmultiplegenomes.RAST.CDS.1449.
- CTP + H+ + 1,2-dioctadecanoyl-sn-glycerol 3-phosphate → CDP-1,2-dioctadecanoylglycerol + Diphosphate in the cytosol. CDP-diacylglycerol synthetase (n-C18:0) (EC 2.7.7.41), encoded by Latilactobacillus_curvatus_ELA204033__testmultiplegenomes.RAST.CDS.1212.
- CDP-1,2-dioctadecanoylglycerol + Glycerol 3-phosphate → CMP + H+ + Phosphatidylglycerophosphate (dioctadecanoyl, n-C18:0) in the cytosol. Phosphatidylglycerol synthase (n-C18:0) (EC 2.7.8.5), encoded by Latilactobacillus_curvatus_ELA204033__testmultiplegenomes.RAST.CDS.386.
- H2O + Phosphatidylglycerophosphate (dioctadecanoyl, n-C18:0) → Phosphatidylglycerol (dioctadecanoyl, n-C18:0) + phosphate in the cytosol. phosphatidylglycerol phosphate phosphatase (n-C18:0) (EC 3.1.3.27), no gene assigned.
- 2 Phosphatidylglycerol (dioctadecanoyl, n-C18:0) ⇌ cardiolipin (tetraoctadecanoyl, n-C18:0) + Glycerol in the cytosol. stearoyl-cardiolipin synthase, no gene assigned.
- ATP + Glycerol → ADP + Glycerol 3-phosphate + H+ in the cytosol. Glycerol Kinase (EC 2.7.1.30), encoded by Latilactobacillus_curvatus_ELA204033__testmultiplegenomes.RAST.CDS.715.
- Dodecanoyl-ACP (n-C12:0ACP) + Glycerol 3-phosphate → 1-acyl-sn-glycerol 3-phosphate(2-) + acyl carrier protein in the cytosol. glycerol-3-phosphate acyltransferase (C12:0) (EC 2.3.1.15), encoded by Latilactobacillus_curvatus_ELA204033__testmultiplegenomes.RAST.CDS.1511.
- 1-acyl-sn-glycerol 3-phosphate(2-) + H2O → laurate + Glycerol 3-phosphate + H+ in the cytosol. Lysophospholipase L1 (2-acylglycerophosphotidate, n-C12:0), encoded by Latilactobacillus_curvatus_ELA204033__testmultiplegenomes.RAST.CDS.115.
- Glycerol 3-phosphate + cis-tetradec-7-enoyl-[acyl-carrier protein] (n-C14:1) → 1-tetradec-7-enoyl-sn-glycerol 3-phosphate + acyl carrier protein in the cytosol. glycerol-3-phosphate acyltransferase (C14:1) (EC 2.3.1.15), encoded by Latilactobacillus_curvatus_ELA204033__testmultiplegenomes.RAST.CDS.1511.
- 1-tetradec-7-enoyl-sn-glycerol 3-phosphate + H2O → Glycerol 3-phosphate + H+ + tetradecenoate (n-C14:1) in the cytosol. Lysophospholipase L1 (2-acylglycerophosphotidate, n-C14:1), encoded by Latilactobacillus_curvatus_ELA204033__testmultiplegenomes.RAST.CDS.115.
- Glycerol 3-phosphate + Palmitoyl-ACP (n-C16:0ACP) → 1-hexadecanoyl-sn-glycerol 3-phosphate + acyl carrier protein in the cytosol. glycerol-3-phosphate acyltransferase (C16:0) (EC 2.3.1.15), encoded by Latilactobacillus_curvatus_ELA204033__testmultiplegenomes.RAST.CDS.1511.
- 1-hexadecanoyl-sn-glycerol 3-phosphate + H2O → Glycerol 3-phosphate + H+ + Hexadecanoate (n-C16:0) in the cytosol. Lysophospholipase L1 (2-acylglycerophosphotidate, n-C16:0), encoded by Latilactobacillus_curvatus_ELA204033__testmultiplegenomes.RAST.CDS.115.
- Glycerol 3-phosphate + NAD+ ⇌ Dihydroxyacetone phosphate + H+ + NADH in the cytosol. Glycerol-3-Phosphate Dehydrogenase (NAD) (EC 1.1.1.8, 1.1.1.94), encoded by Latilactobacillus_curvatus_ELA204033__testmultiplegenomes.RAST.CDS.356.
- Glycerol 3-phosphate + NADP+ → Dihydroxyacetone phosphate + H+ + NADPH in the cytosol. glycerol-3-phosphate dehydrogenase (NADP) (EC 1.1.1.94), encoded by Latilactobacillus_curvatus_ELA204033__testmultiplegenomes.RAST.CDS.356.
- Glycerol 3-phosphate + Ubiquinone-8 → Dihydroxyacetone phosphate + Ubiquinol-8 in the cytosol. glycerol-3-phosphate dehydrogenase (ubiquinone-8), encoded by Latilactobacillus_curvatus_ELA204033__testmultiplegenomes.RAST.CDS.716.
- Glycerol 3-phosphate + Menaquinone 8 → Dihydroxyacetone phosphate + Menaquinol 8 in the cytosol. glycerol-3-phosphate dehydrogenase (menaquinone-8), encoded by Latilactobacillus_curvatus_ELA204033__testmultiplegenomes.RAST.CDS.716.
- 2-Demethylmenaquinone 8 + Glycerol 3-phosphate → 2-Demethylmenaquinol 8 + Dihydroxyacetone phosphate in the cytosol. glycerol-3-phosphate dehydrogenase (demethylmenaquinone-8) (EC 1.1.99.5), encoded by Latilactobacillus_curvatus_ELA204033__testmultiplegenomes.RAST.CDS.716.
- FAD + Glycerol 3-phosphate → Dihydroxyacetone phosphate + FADH2 in the cytosol. glycerol 3 phosphate dehydrogenase FAD, encoded by Latilactobacillus_curvatus_ELA204033__testmultiplegenomes.RAST.CDS.716.
- CDP-1,2-dioctadec-11-enoylglycerol + Glycerol 3-phosphate → CMP + H+ + Phosphatidylglycerophosphate (dioctadec-11-enoyl, n-C18:1) in the cytosol. Phosphatidylglycerol synthase (n-C18:1) (EC 2.7.8.5), encoded by Latilactobacillus_curvatus_ELA204033__testmultiplegenomes.RAST.CDS.386.
- CDP-1,2-dianteisopentadecanoylglycerol (12-methyl-tetradecanoyl, anteiso-C15) + Glycerol 3-phosphate → CMP + H+ + Phosphatidylglycerophosphate (12-methyl-tetradecanoyl, anteiso-C15) in the cytosol. anteisopentadecanoyl-CDPdiacylglycerolsn-glycerol-3-phosphate 3-phosphatidyltransferase, encoded by Latilactobacillus_curvatus_ELA204033__testmultiplegenomes.RAST.CDS.386.
- CDP-1,2-dianteisoheptadecanoylglycerol (14-methyl-hexadecanoyl, anteiso-C17) + Glycerol 3-phosphate → CMP + H+ + Phosphatidylglycerophosphate (14-methyl-hexadecanoyl, anteiso-C17) in the cytosol. anteisoheptadecanoyl-CDPdiacylglycerolsn-glycerol-3-phosphate 3-phosphatidyltransferase, encoded by Latilactobacillus_curvatus_ELA204033__testmultiplegenomes.RAST.CDS.386.
- CDP-1,2-diisotetradecanoylglycerol (12-methyl-tridecanoyl, iso-C14) + Glycerol 3-phosphate → CMP + H+ + Phosphatidylglycerophosphate (12-methyltridecanoyl, iso-C14) in the cytosol. isotetradecanoyl-CDPdiacylglycerolsn-glycerol-3-phosphate 3-phosphatidyltransferase, encoded by Latilactobacillus_curvatus_ELA204033__testmultiplegenomes.RAST.CDS.386.
- CDP-1,2-diisopentadecanoylglycerol (13-methyl-tetradecanoyl, iso-C15) + Glycerol 3-phosphate → CMP + H+ + Phosphatidylglycerophosphate (13-methyltetradecanoyl, iso-C15) in the cytosol. isopentadecanoyl-CDPdiacylglycerolsn-glycerol-3-phosphate 3-phosphatidyltransferase, encoded by Latilactobacillus_curvatus_ELA204033__testmultiplegenomes.RAST.CDS.386.
- CDP-1,2-diisohexadecanoylglycerol (14-methyl-pentadecanoyl, iso-C16) + Glycerol 3-phosphate → CMP + H+ + Phosphatidylglycerophosphate (14-methylpentadecanoyl, iso-C16) in the cytosol. isohexadecanoyl-CDPdiacylglycerolsn-glycerol-3-phosphate 3-phosphatidyltransferase, encoded by Latilactobacillus_curvatus_ELA204033__testmultiplegenomes.RAST.CDS.386.
- CDP-1,2-diisoheptadecanoylglycerol (15-methyl-hexadecanoyl, iso-C17) + Glycerol 3-phosphate → CMP + H+ + Phosphatidylglycerophosphate (15-methyl-hexadecanoyl, iso-C17) in the cytosol. isoheptadecanoyl-CDPdiacylglycerolsn-glycerol-3-phosphate 3-phosphatidyltransferase, encoded by Latilactobacillus_curvatus_ELA204033__testmultiplegenomes.RAST.CDS.386.
- CoA + Octadecanoyl-ACP (n-C18:0ACP) ⇌ acyl carrier protein + Stearoyl-CoA (n-C18:0CoA) in the cytosol. stearyl-ACP[acyl-carrier-protein] transferase, encoded by Latilactobacillus_curvatus_ELA204033__testmultiplegenomes.RAST.CDS.618.
- CDP-1,2-dioctadecanoylglycerol + L-serine → CMP + H+ + phosphatidylserine (dioctadecanoyl, n-C18:0) in the cytosol. Phosphatidylserine syntase (n-C18:0) (EC 2.7.8.8), no gene assigned.
- H+ + phosphatidylserine (dioctadecanoyl, n-C18:0) → CO2 + phosphatidylethanolamine (dioctadecanoyl, n-C18:0) in the cytosol. Phosphatidylserine decarboxylase (n-C18:0) (EC 4.1.1.65), no gene assigned.
- 1,2-Diacyl-sn-glycerol (dioctadec-11-enoyl, n-C18:1) + ATP → ADP + H+ + 1,2-dioctadec-11-enoyl-sn-glycerol 3-phosphate in the cytosol. diacylglycerol kinase (n-C18:1), encoded by Latilactobacillus_curvatus_ELA204033__testmultiplegenomes.RAST.CDS.1449.
- CTP + H+ + 1,2-dioctadec-11-enoyl-sn-glycerol 3-phosphate → CDP-1,2-dioctadec-11-enoylglycerol + Diphosphate in the cytosol. CDP-diacylglycerol synthetase (n-C18:1) (EC 2.7.7.41), encoded by Latilactobacillus_curvatus_ELA204033__testmultiplegenomes.RAST.CDS.1212.
- sn-Glycero-3-phosphocholine + H2O → Choline + Glycerol 3-phosphate + H+ in the cytosol. Glycerophosphodiester Phosphodiesterase (Glycerophosphocholine) (EC 3.1.4.2, 3.1.4.46), encoded by Latilactobacillus_curvatus_ELA204033__testmultiplegenomes.RAST.CDS.664 or Latilactobacillus_curvatus_ELA204033__testmultiplegenomes.RAST.CDS.312 or Latilactobacillus_curvatus_ELA204033__testmultiplegenomes.RAST.CDS.1120 or Latilactobacillus_curvatus_ELA204033__testmultiplegenomes.RAST.CDS.1603.
- Glycerophosphoserine + H2O → Glycerol 3-phosphate + H+ + L-serine in the cytosol. Glycerophosphodiester phosphodiesterase (Glycerophosphoserine) (EC 3.1.4.46), encoded by Latilactobacillus_curvatus_ELA204033__testmultiplegenomes.RAST.CDS.1603 or Latilactobacillus_curvatus_ELA204033__testmultiplegenomes.RAST.CDS.1120 or Latilactobacillus_curvatus_ELA204033__testmultiplegenomes.RAST.CDS.312 or Latilactobacillus_curvatus_ELA204033__testmultiplegenomes.RAST.CDS.664.
- 1,2-Dianteisoheptadecanoyl-sn-glycerol + ATP → ADP + H+ + 1,2-dianteisoheptadecanoyl-sn-glycerol 3-phosphate (14-methyl-hexadecanoyl, anteiso-C17) in the cytosol. anteisoheptadecanoyl-Diacylglycerol kinase, encoded by Latilactobacillus_curvatus_ELA204033__testmultiplegenomes.RAST.CDS.1449.
- CTP + H+ + 1,2-dianteisoheptadecanoyl-sn-glycerol 3-phosphate (14-methyl-hexadecanoyl, anteiso-C17) → CDP-1,2-dianteisoheptadecanoylglycerol (14-methyl-hexadecanoyl, anteiso-C17) + Diphosphate in the cytosol. anteisoheptadecanoyl-phosphatidate cytidylyltransferase, encoded by Latilactobacillus_curvatus_ELA204033__testmultiplegenomes.RAST.CDS.1212.
- 1,2-Dianteisopentadecanoyl-sn-glycerol + ATP → ADP + H+ + 1,2-dianteisopentadecanoyl-sn-glycerol 3-phosphate (12-methyl-tetradecanoyl, anteiso-C15) in the cytosol. anteisopentadecanoyl-Diacylglycerol kinase, encoded by Latilactobacillus_curvatus_ELA204033__testmultiplegenomes.RAST.CDS.1449.
- CTP + H+ + 1,2-dianteisopentadecanoyl-sn-glycerol 3-phosphate (12-methyl-tetradecanoyl, anteiso-C15) → CDP-1,2-dianteisopentadecanoylglycerol (12-methyl-tetradecanoyl, anteiso-C15) + Diphosphate in the cytosol. anteisopentadecanoyl-phosphatidate cytidylyltransferase, encoded by Latilactobacillus_curvatus_ELA204033__testmultiplegenomes.RAST.CDS.1212.
- 1,2-Diisoheptadecanoyl-sn-glycerol + ATP → ADP + H+ + 1,2-diisoheptadecanoyl-sn-glycerol 3-phosphate (15-methyl-hexadecanoyl, iso-C17) in the cytosol. isoheptadecanoyl-Diacylglycerol kinase, encoded by Latilactobacillus_curvatus_ELA204033__testmultiplegenomes.RAST.CDS.1449.
- CTP + H+ + 1,2-diisoheptadecanoyl-sn-glycerol 3-phosphate (15-methyl-hexadecanoyl, iso-C17) → CDP-1,2-diisoheptadecanoylglycerol (15-methyl-hexadecanoyl, iso-C17) + Diphosphate in the cytosol. isoheptadecanoyl-phosphatidate cytidylyltransferase, encoded by Latilactobacillus_curvatus_ELA204033__testmultiplegenomes.RAST.CDS.1212.
- 1,2-Diisohexadecanoyl-sn-glycerol + ATP → ADP + H+ + 1,2-diisohexadecanoyl-sn-glycerol 3-phosphate (14-methyl-pentadecanoyl, iso-C16) in the cytosol. isohexadecanoyl-Diacylglycerol kinase, encoded by Latilactobacillus_curvatus_ELA204033__testmultiplegenomes.RAST.CDS.1449.
- CTP + H+ + 1,2-diisohexadecanoyl-sn-glycerol 3-phosphate (14-methyl-pentadecanoyl, iso-C16) → CDP-1,2-diisohexadecanoylglycerol (14-methyl-pentadecanoyl, iso-C16) + Diphosphate in the cytosol. isohexadecanoyl-phosphatidate cytidylyltransferase, encoded by Latilactobacillus_curvatus_ELA204033__testmultiplegenomes.RAST.CDS.1212.
- 1,2-Diisopentadecanoyl-sn-glycerol + ATP → ADP + H+ + 1,2-diisopentadecanoyl-sn-glycerol 3-phosphate (13-methyl-tetradecanoyl, iso-C15) in the cytosol. isopentadecanoyl-Diacylglycerol kinase, encoded by Latilactobacillus_curvatus_ELA204033__testmultiplegenomes.RAST.CDS.1449.
- CTP + H+ + 1,2-diisopentadecanoyl-sn-glycerol 3-phosphate (13-methyl-tetradecanoyl, iso-C15) → CDP-1,2-diisopentadecanoylglycerol (13-methyl-tetradecanoyl, iso-C15) + Diphosphate in the cytosol. isopentadecanoyl-phosphatidate cytidylyltransferase, encoded by Latilactobacillus_curvatus_ELA204033__testmultiplegenomes.RAST.CDS.1212.
- 1,2-Diisotetradecanoyl-sn-glycerol + ATP → ADP + H+ + 1,2-diisotetradecanoyl-sn-glycerol 3-phosphate (12-methyl-tridecanoyl, iso-C14) in the cytosol. isotetradecanoyl-Diacylglycerol kinase, encoded by Latilactobacillus_curvatus_ELA204033__testmultiplegenomes.RAST.CDS.1449.
- CTP + H+ + 1,2-diisotetradecanoyl-sn-glycerol 3-phosphate (12-methyl-tridecanoyl, iso-C14) → CDP-1,2-diisotetradecanoylglycerol (12-methyl-tridecanoyl, iso-C14) + Diphosphate in the cytosol. isotetradecanoyl-phosphatidate cytidylyltransferase, encoded by Latilactobacillus_curvatus_ELA204033__testmultiplegenomes.RAST.CDS.1212.
- 1-tetradecanoyl-sn-glycerol 3-phosphate + H2O → Glycerol 3-phosphate + H+ + tetradecanoate (n-C14:0) in the cytosol. Lysophospholipase L1 (2-acylglycerophosphotidate, n-C14:0), encoded by Latilactobacillus_curvatus_ELA204033__testmultiplegenomes.RAST.CDS.115.
- 1-hexadec-9-enoyl-sn-glycerol 3-phosphate + H2O → Glycerol 3-phosphate + H+ + Hexadecenoate (n-C16:1) in the cytosol. Lysophospholipase L1 (2-acylglycerophosphotidate, n-C16:1), encoded by Latilactobacillus_curvatus_ELA204033__testmultiplegenomes.RAST.CDS.115.
- 1-octadecanoyl-sn-glycerol 3-phosphate + H2O → Glycerol 3-phosphate + H+ + octadecanoate (n-C18:0) in the cytosol. Lysophospholipase L1 (2-acylglycerophosphotidate, n-C18:0), encoded by Latilactobacillus_curvatus_ELA204033__testmultiplegenomes.RAST.CDS.115.
- 1-octadec-11-enoyl-sn-glycerol 3-phosphate + H2O → Glycerol 3-phosphate + H+ + octadecenoate (n-C18:1) in the cytosol. Lysophospholipase L1 (2-acylglycerophosphotidate, n-C18:1), encoded by Latilactobacillus_curvatus_ELA204033__testmultiplegenomes.RAST.CDS.115.
- 1-Acyl-sn-glycero-3-phosphoethanolamine (n-C12:0) + H2O → laurate + sn-Glycero-3-phosphoethanolamine + H+ in the cytosol. Lysophospholipase L1 (2-acylglycerophosphoethanolamine, n-C12:0), encoded by Latilactobacillus_curvatus_ELA204033__testmultiplegenomes.RAST.CDS.115.
- sn-Glycero-3-phosphoethanolamine + H2O → Ethanolamine + Glycerol 3-phosphate + H+ in the cytosol. Glycerophosphodiester phosphodiesterase (Glycerophosphoethanolamine) (EC 3.1.4.2, 3.1.4.46), encoded by Latilactobacillus_curvatus_ELA204033__testmultiplegenomes.RAST.CDS.1603 or Latilactobacillus_curvatus_ELA204033__testmultiplegenomes.RAST.CDS.1120 or Latilactobacillus_curvatus_ELA204033__testmultiplegenomes.RAST.CDS.312 or Latilactobacillus_curvatus_ELA204033__testmultiplegenomes.RAST.CDS.664.
- 1-Acyl-sn-glycero-3-phosphoethanolamine (n-C14:0) + H2O → sn-Glycero-3-phosphoethanolamine + H+ + tetradecanoate (n-C14:0) in the cytosol. Lysophospholipase L1 (2-acylglycerophosphoethanolamine, n-C14:0), encoded by Latilactobacillus_curvatus_ELA204033__testmultiplegenomes.RAST.CDS.115.
- 1-Acyl-sn-glycero-3-phosphoethanolamine (n-C14:1) + H2O → sn-Glycero-3-phosphoethanolamine + H+ + tetradecenoate (n-C14:1) in the cytosol. Lysophospholipase L1 (2-acylglycerophosphoethanolamine, n-C14:1), encoded by Latilactobacillus_curvatus_ELA204033__testmultiplegenomes.RAST.CDS.115.
- 1-Acyl-sn-glycero-3-phosphoethanolamine (n-C16:0) + H2O → sn-Glycero-3-phosphoethanolamine + H+ + Hexadecanoate (n-C16:0) in the cytosol. Lysophospholipase L1 (2-acylglycerophosphoethanolamine, n-C16:0), encoded by Latilactobacillus_curvatus_ELA204033__testmultiplegenomes.RAST.CDS.115.
- 1-Acyl-sn-glycero-3-phosphoethanolamine (n-C16:1) + H2O → sn-Glycero-3-phosphoethanolamine + H+ + Hexadecenoate (n-C16:1) in the cytosol. Lysophospholipase L1 (2-acylglycerophosphoethanolamine, n-C16:1), encoded by Latilactobacillus_curvatus_ELA204033__testmultiplegenomes.RAST.CDS.115.
- 1-Acyl-sn-glycero-3-phosphoglycerol (n-C12:0) + H2O → laurate + Glycerophosphoglycerol + H+ in the cytosol. Lysophospholipase L1 (2-acylglycerophosphoglycerol, n-C12:0), encoded by Latilactobacillus_curvatus_ELA204033__testmultiplegenomes.RAST.CDS.115.
- Glycerophosphoglycerol + H2O → Glycerol 3-phosphate + Glycerol + H+ in the cytosol. Glycerophosphodiester phosphodiesterase (Glycerophosphoglycerol) (EC 3.1.4.46), encoded by Latilactobacillus_curvatus_ELA204033__testmultiplegenomes.RAST.CDS.1603 or Latilactobacillus_curvatus_ELA204033__testmultiplegenomes.RAST.CDS.1120 or Latilactobacillus_curvatus_ELA204033__testmultiplegenomes.RAST.CDS.312 or Latilactobacillus_curvatus_ELA204033__testmultiplegenomes.RAST.CDS.664.
- 1-Acyl-sn-glycero-3-phosphoglycerol (n-C14:0) + H2O → Glycerophosphoglycerol + H+ + tetradecanoate (n-C14:0) in the cytosol. Lysophospholipase L1 (2-acylglycerophosphoglycerol, n-C14:0), encoded by Latilactobacillus_curvatus_ELA204033__testmultiplegenomes.RAST.CDS.115.
- 1-Acyl-sn-glycero-3-phosphoglycerol (n-C14:1) + H2O → Glycerophosphoglycerol + H+ + tetradecenoate (n-C14:1) in the cytosol. Lysophospholipase L1 (2-acylglycerophosphoglycerol, n-C14:1), encoded by Latilactobacillus_curvatus_ELA204033__testmultiplegenomes.RAST.CDS.115.
- 1-Acyl-sn-glycero-3-phosphoglycerol (n-C16:0) + H2O → Glycerophosphoglycerol + H+ + Hexadecanoate (n-C16:0) in the cytosol. Lysophospholipase L1 (2-acylglycerophosphoglycerol, n-C16:0), encoded by Latilactobacillus_curvatus_ELA204033__testmultiplegenomes.RAST.CDS.115.
- 1-Acyl-sn-glycero-3-phosphoglycerol (n-C16:1) + H2O → Glycerophosphoglycerol + H+ + Hexadecenoate (n-C16:1) in the cytosol. Lysophospholipase L1 (2-acylglycerophosphoglycerol, n-C16:1), encoded by Latilactobacillus_curvatus_ELA204033__testmultiplegenomes.RAST.CDS.115.
- 1-Acyl-sn-glycero-3-phosphoglycerol (n-C18:0) + H2O → Glycerophosphoglycerol + H+ + octadecanoate (n-C18:0) in the cytosol. Lysophospholipase L1 (2-acylglycerophosphoglycerol, n-C18:0), encoded by Latilactobacillus_curvatus_ELA204033__testmultiplegenomes.RAST.CDS.115.
- 1-Acyl-sn-glycero-3-phosphoglycerol (n-C18:1) + H2O → Glycerophosphoglycerol + H+ + octadecenoate (n-C18:1) in the cytosol. Lysophospholipase L1 (2-acylglycerophosphoglycerol, n-C18:1), encoded by Latilactobacillus_curvatus_ELA204033__testmultiplegenomes.RAST.CDS.115.
- 2-dodecanoyl-sn-glycerol 3-phosphate + H2O → laurate + Glycerol 3-phosphate + 2 H+ in the cytosol. Lysophospholipase L2 (2-acylglycerophosphotidate, n-C12:0) (EC 3.1.1.5), encoded by Latilactobacillus_curvatus_ELA204033__testmultiplegenomes.RAST.CDS.115.
- 2-tetradecanoyl-sn-glycerol 3-phosphate + H2O → Glycerol 3-phosphate + 2 H+ + tetradecanoate (n-C14:0) in the cytosol. Lysophospholipase L2 (2-acylglycerophosphotidate, n-C14:0) (EC 3.1.1.5), encoded by Latilactobacillus_curvatus_ELA204033__testmultiplegenomes.RAST.CDS.115.
- 2-tetradec-7-enoyl-sn-glycerol 3-phosphate + H2O → Glycerol 3-phosphate + 2 H+ + tetradecenoate (n-C14:1) in the cytosol. Lysophospholipase L2 (2-acylglycerophosphotidate, n-C14:1) (EC 3.1.1.5), encoded by Latilactobacillus_curvatus_ELA204033__testmultiplegenomes.RAST.CDS.115.
- 2-hexadecanoyl-sn-glycerol 3-phosphate + H2O → Glycerol 3-phosphate + 2 H+ + Hexadecanoate (n-C16:0) in the cytosol. Lysophospholipase L2 (2-acylglycerophosphotidate, n-C16:0) (EC 3.1.1.5), encoded by Latilactobacillus_curvatus_ELA204033__testmultiplegenomes.RAST.CDS.115.
- 2-hexadec-9-enoyl-sn-glycerol 3-phosphate + H2O → Glycerol 3-phosphate + 2 H+ + Hexadecenoate (n-C16:1) in the cytosol. Lysophospholipase L2 (2-acylglycerophosphotidate, n-C16:1), encoded by Latilactobacillus_curvatus_ELA204033__testmultiplegenomes.RAST.CDS.115.
- 2-octadecanoyl-sn-glycerol 3-phosphate + H2O → Glycerol 3-phosphate + 2 H+ + octadecanoate (n-C18:0) in the cytosol. Lysophospholipase L2 (2-acylglycerophosphotidate, n-C18:0) (EC 3.1.1.5), encoded by Latilactobacillus_curvatus_ELA204033__testmultiplegenomes.RAST.CDS.115.
- 2-octadec-11-enoyl-sn-glycerol 3-phosphate + H2O → Glycerol 3-phosphate + 2 H+ + octadecenoate (n-C18:1) in the cytosol. Lysophospholipase L2 (2-acylglycerophosphotidate, n-C18:1), encoded by Latilactobacillus_curvatus_ELA204033__testmultiplegenomes.RAST.CDS.115.
- 2-Acyl-sn-glycero-3-phosphoethanolamine (n-C12:0) + H2O → laurate + sn-Glycero-3-phosphoethanolamine + H+ in the cytosol. Lysophospholipase L2 (2-acylglycerophosphoethanolamine, n-C12:0), encoded by Latilactobacillus_curvatus_ELA204033__testmultiplegenomes.RAST.CDS.115.
- 2-Acyl-sn-glycero-3-phosphoethanolamine (n-C14:0) + H2O → sn-Glycero-3-phosphoethanolamine + H+ + tetradecanoate (n-C14:0) in the cytosol. Lysophospholipase L2 (2-acylglycerophosphoethanolamine, n-C14:0), encoded by Latilactobacillus_curvatus_ELA204033__testmultiplegenomes.RAST.CDS.115.
- 2-Acyl-sn-glycero-3-phosphoethanolamine (n-C14:1) + H2O → sn-Glycero-3-phosphoethanolamine + H+ + tetradecenoate (n-C14:1) in the cytosol. Lysophospholipase L2 (2-acylglycerophosphoethanolamine, n-C14:1), encoded by Latilactobacillus_curvatus_ELA204033__testmultiplegenomes.RAST.CDS.115.
- 2-Acyl-sn-glycero-3-phosphoethanolamine (n-C16:0) + H2O → sn-Glycero-3-phosphoethanolamine + H+ + Hexadecanoate (n-C16:0) in the cytosol. Lysophospholipase L2 (2-acylglycerophosphoethanolamine, n-C16:0) (EC 3.1.1.5), encoded by Latilactobacillus_curvatus_ELA204033__testmultiplegenomes.RAST.CDS.115.
- 2-Acyl-sn-glycero-3-phosphoethanolamine (n-C16:1) + H2O → sn-Glycero-3-phosphoethanolamine + H+ + Hexadecenoate (n-C16:1) in the cytosol. Lysophospholipase L2 (2-acylglycerophosphoethanolamine, n-C16:1), encoded by Latilactobacillus_curvatus_ELA204033__testmultiplegenomes.RAST.CDS.115.
- 2-Acyl-sn-glycero-3-phosphoethanolamine (n-C18:0) + H2O → sn-Glycero-3-phosphoethanolamine + H+ + octadecanoate (n-C18:0) in the cytosol. Lysophospholipase L2 (2-acylglycerophosphoethanolamine, n-C18:0) (EC 3.1.1.5), encoded by Latilactobacillus_curvatus_ELA204033__testmultiplegenomes.RAST.CDS.115.
- 2-Acyl-sn-glycero-3-phosphoethanolamine (n-C18:1) + H2O → sn-Glycero-3-phosphoethanolamine + H+ + octadecenoate (n-C18:1) in the cytosol. Lysophospholipase L2 (2-acylglycerophosphoethanolamine, n-C18:1), encoded by Latilactobacillus_curvatus_ELA204033__testmultiplegenomes.RAST.CDS.115.
- 2-Acyl-sn-glycero-3-phosphoglycerol (n-C12:0) + H2O → laurate + Glycerophosphoglycerol + H+ in the cytosol. Lysophospholipase L2 (2-acylglycerophosphoglycerol, n-C12:0), encoded by Latilactobacillus_curvatus_ELA204033__testmultiplegenomes.RAST.CDS.115.
- 2-Acyl-sn-glycero-3-phosphoglycerol (n-C14:0) + H2O → Glycerophosphoglycerol + H+ + tetradecanoate (n-C14:0) in the cytosol. Lysophospholipase L2 (2-acylglycerophosphoglycerol, n-C14:0), encoded by Latilactobacillus_curvatus_ELA204033__testmultiplegenomes.RAST.CDS.115.
- 2-Acyl-sn-glycero-3-phosphoglycerol (n-C14:1) + H2O → Glycerophosphoglycerol + H+ + tetradecenoate (n-C14:1) in the cytosol. Lysophospholipase L2 (2-acylglycerophosphoglycerol, n-C14:1), encoded by Latilactobacillus_curvatus_ELA204033__testmultiplegenomes.RAST.CDS.115.
- 2-Acyl-sn-glycero-3-phosphoglycerol (n-C16:0) + H2O → Glycerophosphoglycerol + H+ + Hexadecanoate (n-C16:0) in the cytosol. Lysophospholipase L2 (2-acylglycerophosphoglycerol, n-C16:0), encoded by Latilactobacillus_curvatus_ELA204033__testmultiplegenomes.RAST.CDS.115.
- 2-Acyl-sn-glycero-3-phosphoglycerol (n-C16:1) + H2O → Glycerophosphoglycerol + H+ + Hexadecenoate (n-C16:1) in the cytosol. Lysophospholipase L2 (2-acylglycerophosphoglycerol, n-C16:1), encoded by Latilactobacillus_curvatus_ELA204033__testmultiplegenomes.RAST.CDS.115.
- 2-Acyl-sn-glycero-3-phosphoglycerol (n-C18:0) + H2O → Glycerophosphoglycerol + H+ + octadecanoate (n-C18:0) in the cytosol. Lysophospholipase L2 (2-acylglycerophosphoglycerol, n-C18:0), encoded by Latilactobacillus_curvatus_ELA204033__testmultiplegenomes.RAST.CDS.115.
- 2-Acyl-sn-glycero-3-phosphoglycerol (n-C18:1) + H2O → Glycerophosphoglycerol + H+ + octadecenoate (n-C18:1) in the cytosol. Lysophospholipase L2 (2-acylglycerophosphoglycerol, n-C18:1), encoded by Latilactobacillus_curvatus_ELA204033__testmultiplegenomes.RAST.CDS.115.